230 (emmaatlls/git_repository_emma): Tryptophan metabolism
Organism: an organism or community that the file does not name
4 reactions and 5 genes.
The model file names no subsystems; reactions are grouped by the subsystem or pathway that their identifiers have in BiGG, VMH, KEGG or MetaCyc, so a group may be only a fragment of its pathway.

1. L-Tryptophan decarboxy-lyase, EC 4.1.1.28
   H+ + L-Tryptophan => CO2 + Tryptamine cytosol  (cytosol)
   Genes: OLAFBI_03561

2. Tryptamine:oxygen oxidoreductase(deaminating)(flavin-containing), EC 1.4.3.21, 1.4.3.22, 1.4.3.4, 1.4.3.5, 1.4.3.6, 1.5.3.17
   H2O + O2 + Tryptamine cytosol => Hydrogen peroxide + Indole 3 acetaldehyde + Ammonium  (cytosol)
   Genes: OLAFBI_03325

3. Aldehyde dehydrogenase (indole-3-acetaldehyde, NAD), EC 1.2.1.3
   H2O + Indole 3 acetaldehyde + NAD+ => 2 H+ + Indole 3 acetate + NADH  (cytosol)
   Genes: OLAFBI_01694 or OLAFBI_03262

4. ODH2E
   2 Oxoadipate + CoA + NAD+ => CO2 + Glutaryl-CoA mitochondria + NADH  (cytosol)
   Genes: OLAFBI_03288